Cardiolipin Biosynthesis CL(15:0/i-19:0/i-19:0/a-21:0) (SMP0205496)

Organism: Homo sapiens
Category: Metabolite Pathway / Metabolic

Description:
Cardiolipin (CL) is an important component of the inner mitochondrial membrane where it constitutes about 20% of the total lipid composition. It is essential for the optimal function of numerous enzymes that are involved in mitochondrial energy metabolism (Wikipedia). Cardiolipin biosynthesis occurs mainly in the mitochondria, but there also exists an alternative synthesis route for CDP-diacylglycerol that takes place in the endoplasmic reticulum. This second route may supplement this pathway. All membrane-localized enzymes are coloured dark green in the image. First, dihydroxyacetone phosphate (or glycerone phosphate) from glycolysis is used by the cytosolic enzyme glycerol-3-phosphate dehydrogenase [NAD(+)] to synthesize sn-glycerol 3-phosphate. Second, the mitochondrial outer membrane enzyme glycerol-3-phosphate acyltransferase esterifies an acyl-group to the sn-1 position of sn-glycerol 3-phosphate to form 1-acyl-sn-glycerol 3-phosphate (lysophosphatidic acid or LPA). Third, the enzyme 1-acyl-sn-glycerol-3-phosphate acyltransferase converts LPA into phosphatidic acid (PA or 1,2-diacyl-sn-glycerol 3-phosphate) by esterifying an acyl-group to the sn-2 position of the glycerol backbone. PA is then transferred to the inner mitochondrial membrane to continue cardiolipin synthesis. Fourth, magnesium-dependent phosphatidate cytidylyltransferase catalyzes the conversion of PA into CDP-diacylglycerol. Fifth, CDP-diacylglycerol--glycerol-3-phosphate 3-phosphatidyltransferase synthesizes phosphatidylglycerophosphate (PGP). Sixth, phosphatidylglycerophosphatase and protein-tyrosine phosphatase dephosphorylates PGP to form phosphatidylglycerol (PG). Last, cardiolipin synthase catalyzes the synthesis of cardiolipin by transferring a phosphatidyl group from a second CDP-diacylglycerol to PG. It requires a divalent metal cation cofactor.

Reactions among these elements:
1. Dihydroxyacetone phosphate + NADH => Glycerol 3-phosphate + NAD; catalyst: Glycerol-3-phosphate dehydrogenase [NAD(+)], cytoplasmic (GPD1)
2. Pentadecanoyl-CoA + Glycerol 3-phosphate => Coenzyme A + LysoPA(15:0/0:0); catalyst: Glycerol-3-phosphate acyltransferase (GPAM), glycerol-3-phosphate acyltransferase

Proteins:
Glycerol-3-phosphate dehydrogenase [NAD(+)], cytoplasmic (GPD1, P21695); 1-Acyl-sn-glycerol-3-phosphate acyltransferase epsilon (AGPAT5, Q9NUQ2); Phosphatidate cytidylyltransferase 2 (CDS2, O95674); CDP-diacylglycerol--glycerol-3-phosphate 3-phosphatidyltransferase, mitochondrial (PGS1, Q32NB8); Phosphatidylglycerophosphatase and protein-tyrosine phosphatase 1 (PTPMT1, Q8WUK0); Cardiolipin synthase (CRLS1, Q9UJA2); Glycerol-3-phosphate acyltransferase

Genes in the diagram:
GPAM

Metabolites:
CDP-DG(i-19:0/a-21:0); Coenzyme A; Cytidine monophosphate; Cytidine triphosphate; Dihydroxyacetone phosphate; Glycerol 3-phosphate; Hydrogen Ion; Isononadecanoyl-CoA; LysoPA(15:0/0:0); NAD; NADH; Pentadecanoyl-CoA; PG(16:0/16:0); PGP(15:0/i-19:0); Phosphate; Pyrophosphate; Water

References:
PMID 16678169, PMID 21173190, PMID 22409430, PMID 16460752, PMID 24549054, PMID 7772607, PMID 14702039, PMID 17974005